Monoterpenoid biosynthesis in Porphyromonas gingivalis AJW4
Subsystem of 1403336.3 (emmamglass/Bacterial_Pathogens_GENRE_Database), a genome-scale metabolic model of Porphyromonas gingivalis AJW4. It holds 3 reactions and 1 gene.
The model file names no subsystems; reactions are grouped by the subsystem or pathway that their identifiers have in BiGG, VMH, KEGG or MetaCyc, so a group may be only a fragment of its pathway.

1. (-)-Limonene,NADPH:oxygen oxidoreductase (6-hydroxylating) (rxn01786_c), EC 1.14.13.48
   Limonene + NADPH + O2 + H+ -> (-)-trans-Carveol + H2O + NADP  (cytosol)
   Genes: ag:AAC25032

2. Carveol Dehydrogenase (rxn19263_c), EC 1.1.1.243
   NADP + (-)-trans-Carveol <-> Carvol + NADPH + H+  (cytosol)
   Genes: ag:AAC25032

3. (-)-Limonene,NADPH:oxygen oxidoreductase (7-hydroxylating) (rxn01788_c), EC 1.14.13.49
   NADPH + O2 + H+ + Limonene -> Perillyl alcohol + H2O + NADP  (cytosol)
   Genes: ag:AAC25032